One subsystem of CG (cumbof/muODE), a genome-scale metabolic model of an organism or community that the file does not name: 42 reactions and 4 genes.

- D-Glucose + ATP => H+ + ADP + D-glucose-6-phosphate in the cytosol. ATP:D-glucose 6-phosphotransferase (EC 2.7.1.1, 2.7.1.2), encoded by CP102272_1_447.
- Glucose-1-phosphate <=> D-glucose-6-phosphate in the cytosol. alpha-D-Glucose 1-phosphate 1,6-phosphomutase (EC 5.4.2.2), encoded by CP102272_1_4811 or CP102272_1_4880.
- D-Glucose + ITP => H+ + D-glucose-6-phosphate + IDP in the cytosol. ITP:D-glucose 6-phosphotransferase (EC 2.7.1.1, 2.7.1.2), encoded by CP102272_1_447.
- ATP + D-Fructose => H+ + ADP + D-fructose-6-phosphate in the cytosol. ATP:D-fructose 6-phosphotransferase (EC 2.7.1.4), encoded by CP102272_1_447.
- ITP + D-Fructose => H+ + IDP + D-fructose-6-phosphate in the cytosol. ITP:D-fructose 6-phosphotransferase (EC 2.7.1.1, 2.7.1.2), encoded by CP102272_1_447.
- Ribose 1-phosphate <=> ribose-5-phosphate in the cytosol. D-Ribose 1,5-phosphomutase (EC 5.4.2.7), encoded by CP102272_1_1516 or CP102272_1_4811 or CP102272_1_4880.
- D-Glucose + dATP => H+ + D-glucose-6-phosphate + dADP in the cytosol. dATP:D-glucose 6-phosphotransferase (EC 2.7.1.1, 2.7.1.2), encoded by CP102272_1_447.
- D-Fructose + dATP => H+ + D-fructose-6-phosphate + dADP in the cytosol. dATP:D-fructose 6-phosphotransferase (EC 2.7.1.1, 2.7.1.2), encoded by CP102272_1_447.
- ATP + D-Mannose => H+ + ADP + D-mannose-6-phosphate in the cytosol. ATP:D-mannose 6-phosphotransferase (EC 2.7.1.1, 2.7.1.2), encoded by CP102272_1_447.
- ITP + D-Mannose => H+ + IDP + D-mannose-6-phosphate in the cytosol. ITP:D-mannose 6-phosphotransferase (EC 2.7.1.1, 2.7.1.2), encoded by CP102272_1_447.
- dATP + D-Mannose => H+ + D-mannose-6-phosphate + dADP in the cytosol. dATP:D-mannose 6-phosphotransferase (EC 2.7.1.1, 2.7.1.2), encoded by CP102272_1_447.
- beta-D-Glucose + ATP => H+ + ADP + beta-D-Glucose 6-phosphate in the cytosol. ATP:beta-D-glucose 6-phosphotransferase (EC 2.7.1.1, 2.7.1.2), encoded by CP102272_1_447.
- Glucose-1-phosphate <=> beta-D-Glucose 6-phosphate in the cytosol. alpha-D-glucose 1,6-phosphomutase (EC 5.4.2.2), encoded by CP102272_1_4811 or CP102272_1_4880.
- ATP + GLUM => H+ + ADP + D-Glucosamine phosphate in the cytosol. ATP:D-glucosamine 6-phosphotransferase (EC 2.7.1.1, 2.7.1.2), encoded by CP102272_1_447.
- ITP + GLUM => H+ + IDP + D-Glucosamine phosphate in the cytosol. ITP:D-glucosamine 6-phosphotransferase (EC 2.7.1.1, 2.7.1.2), encoded by CP102272_1_447.
- dATP + GLUM => H+ + D-Glucosamine phosphate + dADP in the cytosol. dATP:D-glucosamine 6-phosphotransferase (EC 2.7.1.1, 2.7.1.2), encoded by CP102272_1_447.
- ATP + D-Hexose => ADP + D-Hexose 6-phosphate in the cytosol. ATP:D-hexose 6-phosphotransferase (EC 2.7.1.1, 2.7.1.2), encoded by CP102272_1_447.
- ITP + D-Hexose => IDP + D-Hexose 6-phosphate in the cytosol. ITP:D-hexose 6-phosphotransferase (EC 2.7.1.1, 2.7.1.2), encoded by CP102272_1_447.
- dATP + D-Hexose => dADP + D-Hexose 6-phosphate in the cytosol. dATP:D-hexose 6-phosphotransferase (EC 2.7.1.1, 2.7.1.2), encoded by CP102272_1_447.
- ATP + Sorbitol => H+ + ADP + Sorbitol 6-phosphate in the cytosol. ATP:D-hexose 6-phosphotransferase (EC 2.7.1.1, 2.7.1.2), encoded by CP102272_1_447.
- ITP + Sorbitol => H+ + IDP + Sorbitol 6-phosphate in the cytosol. ITP:D-hexose 6-phosphotransferase (EC 2.7.1.1, 2.7.1.2), encoded by CP102272_1_447.
- Sorbitol + dATP => H+ + dADP + Sorbitol 6-phosphate in the cytosol. dATP:D-hexose 6-phosphotransferase (EC 2.7.1.1, 2.7.1.2), encoded by CP102272_1_447.
- alpha-D-Hexose 1-phosphate <=> alpha-D-Hexose 6-phosphate in the cytosol. alpha-D-Hexose 1-phosphate 1,6-phosphomutase (EC 5.4.2.2), encoded by CP102272_1_4811 or CP102272_1_4880.
- ITP + ALPHA-D-GLUCOSE => H+ + IDP + 6-O-phosphonato-alpha-D-glucopyranose in the cytosol. ITP:D-glucose 6-phosphotransferase (EC 2.7.1.1, 2.7.1.2), encoded by CP102272_1_447.
- beta-D-Glucose + ITP => H+ + IDP + beta-D-Glucose 6-phosphate in the cytosol. ITP:D-glucose 6-phosphotransferase (EC 2.7.1.1, 2.7.1.2), encoded by CP102272_1_447.
- ATP + D-Fructose => H+ + ADP + 6-O-phosphonato-beta-D-fructofuranose in the cytosol. ATP:D-fructose 6-phosphotransferase (EC 2.7.1.4), encoded by CP102272_1_447.
- ITP + D-Fructose => H+ + IDP + 6-O-phosphonato-beta-D-fructofuranose in the cytosol. ITP:D-fructose 6-phosphotransferase (EC 2.7.1.1, 2.7.1.2), encoded by CP102272_1_447.
- Ribose 1-phosphate <=> alpha-D-Ribose 5-phosphate in the cytosol. D-Ribose 1,5-phosphomutase (EC 5.4.2.7), encoded by CP102272_1_1516 or CP102272_1_4811 or CP102272_1_4880.
- dATP + ALPHA-D-GLUCOSE => H+ + dADP + 6-O-phosphonato-alpha-D-glucopyranose in the cytosol. dATP:D-glucose 6-phosphotransferase (EC 2.7.1.1, 2.7.1.2), encoded by CP102272_1_447.
- beta-D-Glucose + dATP => H+ + dADP + beta-D-Glucose 6-phosphate in the cytosol. dATP:D-glucose 6-phosphotransferase (EC 2.7.1.1, 2.7.1.2), encoded by CP102272_1_447.
- D-Fructose + dATP => H+ + dADP + 6-O-phosphonato-beta-D-fructofuranose in the cytosol. dATP:D-fructose 6-phosphotransferase (EC 2.7.1.1, 2.7.1.2), encoded by CP102272_1_447.
- ATP + ALPHA-D-MANNOSE => H+ + ADP + D-mannose-6-phosphate in the cytosol. ATP:D-mannose 6-phosphotransferase (EC 2.7.1.1, 2.7.1.2), encoded by CP102272_1_447.
- ATP + beta-D-Mannose => H+ + ADP + D-mannose-6-phosphate in the cytosol. ATP:D-mannose 6-phosphotransferase (EC 2.7.1.1, 2.7.1.2), encoded by CP102272_1_447.
- ITP + ALPHA-D-MANNOSE => H+ + IDP + D-mannose-6-phosphate in the cytosol. ITP:D-mannose 6-phosphotransferase (EC 2.7.1.1, 2.7.1.2), encoded by CP102272_1_447.
- ITP + beta-D-Mannose => H+ + IDP + D-mannose-6-phosphate in the cytosol. ITP:D-mannose 6-phosphotransferase (EC 2.7.1.1, 2.7.1.2), encoded by CP102272_1_447.
- dATP + ALPHA-D-MANNOSE => H+ + D-mannose-6-phosphate + dADP in the cytosol. dATP:D-mannose 6-phosphotransferase (EC 2.7.1.1, 2.7.1.2), encoded by CP102272_1_447.
- dATP + beta-D-Mannose => H+ + D-mannose-6-phosphate + dADP in the cytosol. dATP:D-mannose 6-phosphotransferase (EC 2.7.1.1, 2.7.1.2), encoded by CP102272_1_447.
- ATP + ALPHA-D-GLUCOSE => H+ + ADP + 6-O-phosphonato-alpha-D-glucopyranose in the cytosol. ATP:alpha-D-glucose 6-phosphotransferase (EC 2.7.1.1, 2.7.1.2), encoded by CP102272_1_447.
- ATP + beta-D-Glucosamine => H+ + ADP + D-Glucosamine phosphate in the cytosol. ATP:D-glucosamine 6-phosphotransferase (EC 2.7.1.1, 2.7.1.2), encoded by CP102272_1_447.
- ITP + beta-D-Glucosamine => H+ + IDP + D-Glucosamine phosphate in the cytosol. ITP:D-glucosamine 6-phosphotransferase (EC 2.7.1.1, 2.7.1.2), encoded by CP102272_1_447.
- dATP + beta-D-Glucosamine => H+ + D-Glucosamine phosphate + dADP in the cytosol. dATP:D-glucosamine 6-phosphotransferase (EC 2.7.1.1, 2.7.1.2), encoded by CP102272_1_447.
- ATP + FRUCTOSE => H+ + ADP + 6-O-phosphonato-beta-D-fructofuranose in the cytosol. ATP:D-fructose 6-phosphotransferase (EC 2.7.1.4), encoded by CP102272_1_447.

Genes: CP102272_1_447, CP102272_1_4811, CP102272_1_4880, CP102272_1_1516

Subsystem: glucose and glucose-1-phosphate degradation